A KEGG organism pathway
Organism: Sanguibacter sp. HDW7 (Prokaryotes > Bacteria > Actinomycetota > Sanguibacter)
Projected from a reference pathway through KEGG orthologs, so not all of it need apply to this organism.

Reaction sequence 1 (genes listed for only part of it)
1. Palmitoyl-CoA => trans-Hexadec-2-enoyl-CoA. Palmitoyl-CoA + FAD <=> trans-Hexadec-2-enoyl-CoA + FADH2 (R01279, EC 1.3.3.6). Catalysed by acyl-CoA oxidase: G7063_13495.
2. trans-Hexadec-2-enoyl-CoA <=> (S)-3-Hydroxyhexadecanoyl-CoA. Reaction R04738. No gene is listed for this step.
3. (S)-3-Hydroxyhexadecanoyl-CoA <=> 3-Oxopalmitoyl-CoA. Reaction R04737. No gene is listed for this step.
4. 3-Oxopalmitoyl-CoA <=> Tetradecanoyl-CoA + Acetyl-CoA. Tetradecanoyl-CoA + Acetyl-CoA <=> CoA + 3-Oxopalmitoyl-CoA (R03991, EC 2.3.1.16). Catalysed by acetyl-CoA acyltransferase: G7063_08395.
5. Tetradecanoyl-CoA => trans-Tetradec-2-enoyl-CoA. Tetradecanoyl-CoA + FAD <=> trans-Tetradec-2-enoyl-CoA + FADH2 (R03990, EC 1.3.3.6). Catalysed by acyl-CoA oxidase: G7063_13495.
6. trans-Tetradec-2-enoyl-CoA <=> (S)-3-Hydroxytetradecanoyl-CoA. Reaction R04740. No gene is listed for this step.
7. (S)-3-Hydroxytetradecanoyl-CoA <=> 3-Oxotetradecanoyl-CoA. Reaction R04739. No gene is listed for this step.
8. 3-Oxotetradecanoyl-CoA <=> Lauroyl-CoA + Acetyl-CoA. Lauroyl-CoA + Acetyl-CoA <=> CoA + 3-Oxotetradecanoyl-CoA (R03858, EC 2.3.1.16). Catalysed by acetyl-CoA acyltransferase: G7063_08395.
9. Lauroyl-CoA => 2-trans-Dodecenoyl-CoA. Lauroyl-CoA + FAD <=> 2-trans-Dodecenoyl-CoA + FADH2 (R03857, EC 1.3.3.6). Catalysed by acyl-CoA oxidase: G7063_13495.
10. 2-trans-Dodecenoyl-CoA <=> (S)-3-Hydroxydodecanoyl-CoA. Reaction R04170. No gene is listed for this step.
11. (S)-3-Hydroxydodecanoyl-CoA <=> 3-Oxododecanoyl-CoA. Reaction R04741. No gene is listed for this step.
12. 3-Oxododecanoyl-CoA <=> Decanoyl-CoA + Acetyl-CoA. Decanoyl-CoA + Acetyl-CoA <=> CoA + 3-Oxododecanoyl-CoA (R04742, EC 2.3.1.16). Catalysed by acetyl-CoA acyltransferase: G7063_08395.
13. Decanoyl-CoA => trans-Dec-2-enoyl-CoA. Decanoyl-CoA + FAD <=> trans-Dec-2-enoyl-CoA + FADH2 (R04754, EC 1.3.3.6). Catalysed by acyl-CoA oxidase: G7063_13495.
14. trans-Dec-2-enoyl-CoA <=> (S)-Hydroxydecanoyl-CoA. Reaction R04744. No gene is listed for this step.
15. (S)-Hydroxydecanoyl-CoA <=> 3-Oxodecanoyl-CoA. Reaction R04743. No gene is listed for this step.
16. 3-Oxodecanoyl-CoA <=> Octanoyl-CoA + Acetyl-CoA. Octanoyl-CoA + Acetyl-CoA <=> CoA + 3-Oxodecanoyl-CoA (R03778, EC 2.3.1.16). Catalysed by acetyl-CoA acyltransferase: G7063_08395.
17. Octanoyl-CoA => trans-Oct-2-enoyl-CoA. Octanoyl-CoA + FAD <=> trans-Oct-2-enoyl-CoA + FADH2 (R03777, EC 1.3.3.6). Catalysed by acyl-CoA oxidase: G7063_13495.
18. trans-Oct-2-enoyl-CoA <=> (S)-3-Hydroxyoctanoyl-CoA. Reaction R04746. No gene is listed for this step.
19. (S)-3-Hydroxyoctanoyl-CoA <=> 3-Oxooctanoyl-CoA. Reaction R04745. No gene is listed for this step.
20. 3-Oxooctanoyl-CoA <=> Hexanoyl-CoA + Acetyl-CoA. Hexanoyl-CoA + Acetyl-CoA <=> CoA + 3-Oxooctanoyl-CoA (R04747, EC 2.3.1.16). Catalysed by acetyl-CoA acyltransferase: G7063_08395.
21. Hexanoyl-CoA => trans-Hex-2-enoyl-CoA. Hexanoyl-CoA + FAD <=> trans-Hex-2-enoyl-CoA + FADH2 (R04751, EC 1.3.3.6). Catalysed by acyl-CoA oxidase: G7063_13495.
22. trans-Hex-2-enoyl-CoA <=> (S)-Hydroxyhexanoyl-CoA. Reaction R04749. No gene is listed for this step.
23. (S)-Hydroxyhexanoyl-CoA <=> 3-Oxohexanoyl-CoA. Reaction R04748. No gene is listed for this step.
24. 3-Oxohexanoyl-CoA <=> Butanoyl-CoA + Acetyl-CoA. Acetyl-CoA + Butanoyl-CoA <=> CoA + 3-Oxohexanoyl-CoA (R01177, EC 2.3.1.16, 2.3.1.9). Catalysed by acetyl-CoA C-acetyltransferase: G7063_13505; acetyl-CoA acyltransferase: G7063_08395.
25. Butanoyl-CoA <=> Crotonoyl-CoA. Butanoyl-CoA + FAD <=> FADH2 + Crotonoyl-CoA (R01175, EC 1.3.3.6). Catalysed by acyl-CoA oxidase: G7063_13495.
26. Crotonoyl-CoA <=> (S)-3-Hydroxybutanoyl-CoA. Reaction R03026. No gene is listed for this step.
27. (S)-3-Hydroxybutanoyl-CoA <=> Acetoacetyl-CoA. Reaction R01975. No gene is listed for this step.
28. Acetoacetyl-CoA <=> Acetyl-CoA. 2 Acetyl-CoA <=> CoA + Acetoacetyl-CoA (R00238, EC 2.3.1.16, 2.3.1.9). Catalysed by acetyl-CoA C-acetyltransferase: G7063_13505; acetyl-CoA acyltransferase: G7063_08395.

Reaction sequence 2 (genes listed for only part of it)
1. Acetyl-CoA => Malonyl-CoA. ATP + Acetyl-CoA + HCO3- <=> ADP + Orthophosphate + Malonyl-CoA (R00742, EC 6.4.1.2). Catalysed by acetyl-CoA/propionyl-CoA/long-chain acyl-CoA carboxylase, biotin carboxylase, biotin carboxyl carrier protein: G7063_04420.
2. Malonyl-CoA => Malonyl-[acyl-carrier protein]. Malonyl-CoA + Acyl-carrier protein <=> CoA + Malonyl-[acyl-carrier protein] (R01626, EC 2.3.1.39). Catalysed by [acyl-carrier-protein] S-malonyltransferase: G7063_09080.
3. From the substrate of step 1: Acetyl-CoA => Acetyl-[acyl-carrier protein]. Reaction R01624. No gene is listed for this step.
4. Acetyl-[acyl-carrier protein] + Malonyl-[acyl-carrier protein] => Acetoacetyl-[acp]. Acetyl-[acyl-carrier protein] + Malonyl-[acyl-carrier protein] <=> Acetoacetyl-[acp] + CO2 + Acyl-carrier protein (R04355, EC 2.3.1.179). Catalysed by 3-oxoacyl-[acyl-carrier-protein] synthase II: G7063_09095.
* Alternative to steps 3-4: Acetyl-CoA + Malonyl-[acyl-carrier protein] => Acetoacetyl-[acp]. Acetyl-CoA + Malonyl-[acyl-carrier protein] <=> Acetoacetyl-[acp] + CoA + CO2 (R10707, EC 2.3.1.180). Catalysed by 3-oxoacyl-[acyl-carrier-protein] synthase III: G7063_09085.

Further reactions
* Acetoacetyl-[acp] => (3R)-3-Hydroxybutanoyl-[acyl-carrier protein]. (3R)-3-Hydroxybutanoyl-[acyl-carrier protein] + NADP+ <=> Acetoacetyl-[acp] + NADPH + H+ (R04533, EC 1.1.1.100). Catalysed by 3-oxoacyl-[acyl-carrier protein] reductase: G7063_02000, G7063_13510.
* Butyryl-[acp] + Malonyl-[acyl-carrier protein] => 3-Oxohexanoyl-[acp]. Butyryl-[acp] + Malonyl-[acyl-carrier protein] <=> 3-Oxohexanoyl-[acp] + CO2 + Acyl-carrier protein (R04952, EC 2.3.1.179). Catalysed by 3-oxoacyl-[acyl-carrier-protein] synthase II: G7063_09095.
* 3-Oxohexanoyl-[acp] => (3R)-3-Hydroxyhexanoyl-[acyl-carrier protein]. (3R)-3-Hydroxyhexanoyl-[acyl-carrier protein] + NADP+ <=> 3-Oxohexanoyl-[acp] + NADPH + H+ (R04953, EC 1.1.1.100). Catalysed by 3-oxoacyl-[acyl-carrier protein] reductase: G7063_02000, G7063_13510.
* Hexanoyl-[acp] + Malonyl-[acyl-carrier protein] => 3-Oxooctanoyl-[acp]. Hexanoyl-[acp] + Malonyl-[acyl-carrier protein] <=> 3-Oxooctanoyl-[acp] + CO2 + Acyl-carrier protein (R04957, EC 2.3.1.179). Catalysed by 3-oxoacyl-[acyl-carrier-protein] synthase II: G7063_09095.
* 3-Oxooctanoyl-[acp] => (3R)-3-Hydroxyoctanoyl-[acyl-carrier protein]. (3R)-3-Hydroxyoctanoyl-[acyl-carrier protein] + NADP+ <=> 3-Oxooctanoyl-[acp] + NADPH + H+ (R04536, EC 1.1.1.100). Catalysed by 3-oxoacyl-[acyl-carrier protein] reductase: G7063_02000, G7063_13510.
* Octanoyl-[acp] + Malonyl-[acyl-carrier protein] => 3-Oxodecanoyl-[acp]. Octanoyl-[acp] + Malonyl-[acyl-carrier protein] <=> 3-Oxodecanoyl-[acp] + CO2 + Acyl-carrier protein (R04960, EC 2.3.1.179). Catalysed by 3-oxoacyl-[acyl-carrier-protein] synthase II: G7063_09095.
* 3-Oxodecanoyl-[acp] => (3R)-3-Hydroxydecanoyl-[acyl-carrier protein]. (3R)-3-Hydroxydecanoyl-[acyl-carrier protein] + NADP+ <=> 3-Oxodecanoyl-[acp] + NADPH (R04534, EC 1.1.1.100). Catalysed by 3-oxoacyl-[acyl-carrier protein] reductase: G7063_02000, G7063_13510.
* Decanoyl-[acp] + Malonyl-[acyl-carrier protein] => 3-Oxododecanoyl-[acp]. Decanoyl-[acp] + Malonyl-[acyl-carrier protein] <=> 3-Oxododecanoyl-[acp] + CO2 + Acyl-carrier protein (R04963, EC 2.3.1.179). Catalysed by 3-oxoacyl-[acyl-carrier-protein] synthase II: G7063_09095.
* 3-Oxododecanoyl-[acp] => (3R)-3-Hydroxydodecanoyl-[acyl-carrier protein]. (3R)-3-Hydroxydodecanoyl-[acyl-carrier protein] + NADP+ <=> 3-Oxododecanoyl-[acp] + NADPH + H+ (R04964, EC 1.1.1.100). Catalysed by 3-oxoacyl-[acyl-carrier protein] reductase: G7063_02000, G7063_13510.
* Dodecanoyl-[acyl-carrier protein] + Malonyl-[acyl-carrier protein] => 3-Oxotetradecanoyl-[acp]. Dodecanoyl-[acyl-carrier protein] + Malonyl-[acyl-carrier protein] <=> 3-Oxotetradecanoyl-[acp] + CO2 + Acyl-carrier protein (R04726, EC 2.3.1.179). Catalysed by 3-oxoacyl-[acyl-carrier-protein] synthase II: G7063_09095.
* 3-Oxotetradecanoyl-[acp] => (3R)-3-Hydroxytetradecanoyl-[acyl-carrier protein]. (3R)-3-Hydroxytetradecanoyl-[acyl-carrier protein] + NADP+ <=> 3-Oxotetradecanoyl-[acp] + NADPH + H+ (R04566, EC 1.1.1.100). Catalysed by 3-oxoacyl-[acyl-carrier protein] reductase: G7063_02000, G7063_13510.
* Tetradecanoyl-[acp] + Malonyl-[acyl-carrier protein] => 3-Oxohexadecanoyl-[acp]. Tetradecanoyl-[acp] + Malonyl-[acyl-carrier protein] <=> 3-Oxohexadecanoyl-[acp] + CO2 + Acyl-carrier protein (R04968, EC 2.3.1.179). Catalysed by 3-oxoacyl-[acyl-carrier-protein] synthase II: G7063_09095.
* 3-Oxohexadecanoyl-[acp] => (3R)-3-Hydroxypalmitoyl-[acyl-carrier protein]. (3R)-3-Hydroxypalmitoyl-[acyl-carrier protein] + NADP+ <=> 3-Oxohexadecanoyl-[acp] + NADPH + H+ (R04543, EC 1.1.1.100). Catalysed by 3-oxoacyl-[acyl-carrier protein] reductase: G7063_02000, G7063_13510.
* (6Z,9Z,12Z,15Z,18Z,21Z)-Tetracosahexaenoyl-CoA => (2E,6Z,9Z,12Z,15Z,18Z,21Z)-Tetracosaheptaenoyl-CoA. (6Z,9Z,12Z,15Z,18Z,21Z)-Tetracosahexaenoyl-CoA + Oxygen <=> (2E,6Z,9Z,12Z,15Z,18Z,21Z)-Tetracosaheptaenoyl-CoA + Hydrogen peroxide (R07934, EC 1.3.3.6). Catalysed by acyl-CoA oxidase: G7063_13495.
* (6Z,9Z,12Z,15Z,18Z)-Tetracosapentaenoyl-CoA => (2E,6Z,9Z,12Z,15Z,18Z)-Tetracosahexaenoyl-CoA. (6Z,9Z,12Z,15Z,18Z)-Tetracosapentaenoyl-CoA + Oxygen <=> (2E,6Z,9Z,12Z,15Z,18Z)-Tetracosahexaenoyl-CoA + Hydrogen peroxide (R07950, EC 1.3.3.6). Catalysed by acyl-CoA oxidase: G7063_13495.
* Hexadecanoic acid => Palmitoyl-CoA. ATP + Hexadecanoic acid + CoA <=> AMP + Palmitoyl-CoA + Diphosphate (R01280, EC 6.2.1.3). Catalysed by long-chain-fatty-acid---CoA ligase: G7063_05800, G7063_07955, G7063_08265, G7063_08740.
* Hexadecanoyl-[acp] => 3-Oxostearoyl-[acp]. Hexadecanoyl-[acp] + Malonyl-[acyl-carrier protein] <=> 3-Oxostearoyl-[acp] + Acyl-carrier protein + CO2 (R07762, EC 2.3.1.179). Catalysed by 3-oxoacyl-[acyl-carrier-protein] synthase II: G7063_09095.
* 3-Oxostearoyl-[acp] => (3R)-3-Hydroxyoctadecanoyl-[acyl-carrier protein]. 3-Oxostearoyl-[acp] + NADPH + H+ <=> (3R)-3-Hydroxyoctadecanoyl-[acyl-carrier protein] + NADP+ (R07763, EC 1.1.1.100). Catalysed by 3-oxoacyl-[acyl-carrier protein] reductase: G7063_02000, G7063_13510.

This pathway is Fatty acid metabolism - Sanguibacter sp. HDW7.
KEGG pathway sanw01212
Class: Pathway map

Modules complete in this genome
* beta-Oxidation, acyl-CoA synthesis (M00086)
